Valine, leucine and isoleucine degradation in Thalassolituus oleivorans MIL-1
Subsystem of KBase model GCF_000355675.1, a genome-scale metabolic model of Thalassolituus oleivorans MIL-1. It holds 9 reactions and 14 genes.
The model file names no subsystems; reactions are grouped by the subsystem or pathway that their identifiers have in BiGG, VMH, KEGG or MetaCyc, so a group may be only a fragment of its pathway.

1. (2S,3S)-3-hydroxy-2-methylbutanoyl-CoA:NAD+ oxidoreductase (rxn02933_c0), EC 1.1.1.178, 1.1.1.35
   NAD + 2-methyl-3-hydroxy-butyryl-CoA <-> NADH + H+ + 2-Methylacetoacetyl-CoA  (cytosol)
   Genes: TOL_RS13385 and TOL_RS03480 and fadB

2. acetyl-CoA:propanoyl-CoA 2-C-acetyltransferase (rxn00676_c0), EC 2.3.1.16, 2.3.1.9
   Acetyl-CoA + Propionyl-CoA <-> CoA + 2-Methylacetoacetyl-CoA  (cytosol)
   Genes: TOL_RS05995 and TOL_RS03475 and TOL_RS17120 and fadA

3. L-Isoleucine:2-oxoglutarate aminotransferase (rxn01575_c0), EC 2.6.1.42
   2-Oxoglutarate + L-Isoleucine <-> L-Glutamate + 3MOP  (cytosol)
   Genes: TOL_RS01440

4. L-Valine:2-oxoglutarate aminotransferase (rxn00903_c0), EC 2.6.1.42, 2.6.1.6
   2-Oxoglutarate + L-Valine <-> L-Glutamate + 3-Methyl-2-oxobutanoate  (cytosol)
   Genes: TOL_RS01440

5. L-Leucine:2-oxoglutarate aminotransferase (rxn00806_c0), EC 2.6.1.42, 2.6.1.6, 2.6.1.67
   2-Oxoglutarate + L-Leucine <-> L-Glutamate + 4MOP  (cytosol)
   Genes: TOL_RS01440

6. (S)-3-Hydroxyisobutyryl-CoA hydro-lyase (rxn02949_c0), EC 4.2.1.17
   H2O + Methacrylyl-CoA <-> (S)-3-Hydroxyisobutyryl-CoA  (cytosol)
   Genes: TOL_RS04245 and TOL_RS13385 and TOL_RS02555 and TOL_RS04610 and fadB and TOL_RS11675

7. (2S,3S)-3-Hydroxy-2-methylbutanoyl-CoA hydro-liase (rxn02934_c0), EC 4.2.1.17
   2-methyl-3-hydroxy-butyryl-CoA <-> H2O + Tiglyl-CoA  (cytosol)
   Genes: (TOL_RS04245 and TOL_RS13385 and TOL_RS02555 and TOL_RS04610 and fadB and TOL_RS11675) or TOL_RS03480

8. Branched-chain acyl-CoA dehydrogenase (rxn02270_c0), EC 1.3.99.12
   FADH2 + Tiglyl-CoA -> FAD + H+ + 2-Methylbutyryl-CoA  (cytosol)
   Genes: TOL_RS10395

9. 3-Methylbutanoyl-CoA:(acceptor) 2,3-oxidoreductase (rxn02866_c0), EC 1.3.8.4, 1.3.99.10, 1.3.99.3
   FADH2 + Dimethylacryloyl-CoA -> FAD + H+ + Isovaleryl-CoA  (cytosol)
   Genes: TOL_RS00210

Genes: TOL_RS10395, TOL_RS13385, TOL_RS03480, fadB, TOL_RS01440, TOL_RS04245, TOL_RS02555, TOL_RS04610, TOL_RS11675, TOL_RS00210, TOL_RS05995, TOL_RS03475, TOL_RS17120, fadA